Lysine biosynthesis in Citrobacter koseri ATCC BAA-895
Subsystem of 290338.8 (emmamglass/ProbioticsAndWomensHealth), a genome-scale metabolic model of Citrobacter koseri ATCC BAA-895. It holds 11 reactions and 20 genes.
The model file names no subsystems; reactions are grouped by the subsystem or pathway that their identifiers have in BiGG, VMH, KEGG or MetaCyc, so a group may be only a fragment of its pathway.
The model names genes by KEGG entries, such as kbs:EPA93_25850. These are probably homologs, not this organism's own genes.

1. 2-Aminoadipic Aminotransferase, EC 2.6.1.39
   2-Oxoglutarate + L-2-Aminoadipate <-> 2-Oxoadipate + L-Glutamate  (cytosol)
   Genes: kbs:EPA93_25850 or ctm:Cabther_A1999 or rhz:RHPLAN_47570 or mas:Mahau_2250 or pprf:DPRO_0029

2. N-Succinyl-L-2,6-Diaminoheptanedioate:2-Oxoglutarate Amino-Transferase, EC 2.6.1.17
   N-Succinyl-L-2,6-diaminopimelate + 2-Oxoglutarate <-> N-Succinyl-L-2-amino-6-oxopimelate + L-Glutamate  (cytosol)
   Genes: cko:CKO_04780

3. Succinyl-Coa:2,3,4,5-Tetrahydropyridine-2,6-Dicarboxylate N-Succinyltransferase, EC 2.3.1.117
   H2O + Succinyl-CoA + tetrahydrodipicolinate <-> N-Succinyl-L-2-amino-6-oxopimelate + CoA  (cytosol)
   Genes: slau:SLA_1436 or ecle:ECNIH2_04980

4. N-Succinyl-LL-2,6-diaminoheptanedioate amidohydrolase, EC 3.5.1.18
   N-Succinyl-L-2,6-diaminopimelate + H2O <-> Succinate + LL-2,6-Diaminopimelate  (cytosol)
   Genes: scv:A4G25_08415 or cko:CKO_00316

5. Ll-Dap Aminotransferase, EC 2.6.1.83
   LL-2,6-Diaminopimelate + 2-Oxoglutarate -> tetrahydrodipicolinate + H2O + L-Glutamate + H+  (cytosol)
   Genes: mhaz:BHR79_06720

6. (S)-2,3,4,5-tetrahydropyridine-2,6-dicarboxylate:NAD(P)+ oxidoreductase, EC 1.3.1.26
   NAD + tetrahydrodipicolinate <-> Dihydrodipicolinate + NADH + H+  (cytosol)
   Genes: cko:CKO_03354

7. (S)-2,3,4,5-tetrahydropyridine-2,6-dicarboxylate:NAD(P)+ oxidoreductase, EC 1.3.1.26
   NADP + tetrahydrodipicolinate <-> NADPH + H+ + Dihydrodipicolinate  (cytosol)
   Genes: cko:CKO_03354

8. DAPE, EC 5.1.1.7
   LL-2,6-Diaminopimelate <-> meso-2,6-Diaminopimelate  (cytosol)
   Genes: cko:CKO_00151

9. DAP-decarboxylase, EC 4.1.1.20
   meso-2,6-Diaminopimelate + H+ -> L-Lysine + CO2  (cytosol)
   Genes: barn:D1092_01045 or cko:CKO_04214

10. Udp-N-Acetylmuramoyl-L-Alanyl-D-Glutamate:(L)-Meso-2,6-Diaminoheptanedioate Gamma-Ligase (Adp-Forming), EC 6.3.2.13
   UDP-N-acetylmuramoyl-L-alanyl-D-glutamate + ATP + meso-2,6-Diaminopimelate -> UDP-N-acetylmuramoyl-L-alanyl-D-gamma-glutamyl-meso-2-6-diaminopimelate + ADP + Phosphate + H+  (cytosol)
   Genes: cko:CKO_03290

11. UDP-N-acetylmuramoyl-L-alanyl-D-glutamyl-meso-2,6-diaminopimeloyl-D-alanyl-D-alanine synthetase, EC 6.3.2.10, 6.3.2.15
   UDP-N-acetylmuramoyl-L-alanyl-D-gamma-glutamyl-meso-2-6-diaminopimelate + ATP + Ala-Ala <-> UDP-N-acetylmuramoyl-L-alanyl-D-glutamyl-6-carboxy-L-lysyl-D-alanyl- D-alanine + ADP + Phosphate + H+  (cytosol)
   Genes: cko:CKO_03289 or hmo:HM1_1592 or net:Neut_0908 or halk:CUU95_12670

Genes: cko:CKO_03289, hmo:HM1_1592, net:Neut_0908, halk:CUU95_12670, barn:D1092_01045, cko:CKO_04214, kbs:EPA93_25850, ctm:Cabther_A1999, rhz:RHPLAN_47570, mas:Mahau_2250, pprf:DPRO_0029, mhaz:BHR79_06720, cko:CKO_04780, scv:A4G25_08415, cko:CKO_00316, slau:SLA_1436, ecle:ECNIH2_04980, cko:CKO_03354, cko:CKO_00151, cko:CKO_03290